A KEGG organism pathway
Organism: Pseudomonas sp. SD17-1 (Prokaryotes > Bacteria > other Gammaproteobacteria > Pseudomonas)
Genes are placed on KEGG's reference pathway by orthology. The organism may not use every step.
Only part of this genome's gene assignments is listed here.

Genes
* ligD (N0B28_11990): bifunctional non-homologous end joining protein LigD [K01971; EC 6.5.1.1]

This pathway is Non-homologous end-joining - Pseudomonas sp. SD17-1.
KEGG pathway psdd03450
Class: Genetic Information Processing > Replication and repair
